One subsystem of Path2Models BMID000000142723, a genome-scale metabolic model of Candidatus Carsonella ruddii HT isolate Thao2000: 1 reaction and 1 gene.
The model assigns no subsystems; reactions are grouped by the KEGG pathway of their KEGG reaction, so a group may be only a fragment of its pathway. Arrows are two-way because the pipeline did not curate directions.

1. D-erythro-1-(Imidazol-4-yl)glycerol 3-phosphate hydro-lyase, EC 4.2.1.19
   3-(imidazol-4-yl)-2-oxopropyl phosphate(2-) + H2O <-> D-erythro-1-(imidazol-4-yl)glycerol 3-phosphate(2-)  (intracellular)
   Genes: A355_068

Subsystem: Histidine metabolism